One subsystem of iJR904 (JBEI/jqmm), a genome-scale metabolic model of Escherichia coli str. K-12 substr. MG1655: 130 reactions and 128 genes.

1. 2 dehydro D gluconate reductase NADH
   2 Dehydro D gluconate + H + Nicotinamide adenine dinucleotide reduced -> D Gluconate + NAD+  (cytosol)
   Genes: ghrB

2. 5 dehydro D gluconate reductase, EC 1.1.1.69
   5 Dehydro D gluconate + H + Nicotinamide adenine dinucleotide phosphate reduced <-> D Gluconate + NADP+  (cytosol)
   Genes: idnO

3. gluconokinase, EC 2.7.1.12
   ATP + D Gluconate -> 6 Phospho D gluconate + ADP + H  (cytosol)
   Genes: idnK or gntK

4. 2 dehydro D gluconate reductase NADPH, EC 1.1.1.215
   2 Dehydro D gluconate + H + Nicotinamide adenine dinucleotide phosphate reduced -> D Gluconate + NADP+  (cytosol)
   Genes: ghrB

5. 3 hydroxycinnamate hydroxylase, EC 1.14.13.127
   3 hydroxycinnamic acid + H + Nicotinamide adenine dinucleotide reduced + O2 -> 2 3 dihydroxicinnamic acid + H2O + NAD+  (cytosol)
   Genes: mhpA

6. 2 3 dihydroxycinnamate 1 2 dioxygenase, EC 1.13.11.16
   2 3 dihydroxicinnamic acid + O2 -> 2 hydroxy 6 ketononatrienedioate  (cytosol)
   Genes: mhpB

7. 2 hydroxy 6 ketononotrienedioate hydrolase, EC 3.7.1.14
   H2O + 2 hydroxy 6 ketononatrienedioate -> Fumarate + 2 H + 2 Oxopent 4 enoate  (cytosol)
   Genes: mhpC

8. 2 oxopent 4 enoate hydratase, EC 4.2.1.80
   H2O + 2 Oxopent 4 enoate -> 4 Hydroxy 2 oxopentanoate  (cytosol)
   Genes: mhpD

9. 4 hydroxy 2 oxopentanoate aldolase, EC 4.1.2, 4.1.2.n4, 4.1.3.39
   4 Hydroxy 2 oxopentanoate -> Acetaldehyde + Pyruvate  (cytosol)
   Genes: mhpE

10. acetaldehyde dehydrogenase acetylating, EC 1.2.1.10
   Acetaldehyde + CoA + NAD+ -> Acetyl CoA + H + Nicotinamide adenine dinucleotide reduced  (cytosol)
   Genes: mhpF

11. acetyl CoAacetoacetyl CoA transferase, EC 2.8.3.8, 2.8.3.9
   Acetoacetate + Acetyl CoA -> Acetoacetyl CoA + Acetate  (cytosol)
   Genes: atoD and atoA

12. Acetyl CoAbutyrate CoA transferase, EC 2.8.3.8
   Acetyl CoA + Butyrate n C40 -> Acetate + Butanoyl CoA  (cytosol)
   Genes: atoD and atoA

13. fatty acid oxidation Butanoyl CoA
   Butanoyl CoA + FAD + H2O + NAD+ -> Acetoacetyl CoA + FADH2 + H + Nicotinamide adenine dinucleotide reduced  (cytosol)
   Genes: fadB and fadE

14. aldehyde dehydrogenase acetaldehyde NAD, EC 1.2.1.3
   Acetaldehyde + H2O + NAD+ -> Acetate + 2 H + Nicotinamide adenine dinucleotide reduced  (cytosol)
   Genes: puuC

15. 2 dehydro 3 deoxy 6 phosphogalactonate aldolase, EC 4.1.2.21
   2 Dehydro 3 deoxy D galactonate 6 phosphate <-> Glyceraldehyde 3 phosphate + Pyruvate  (cytosol)
   Genes: b3692

16. Tagatose bisphosphate aldolase, EC 4.1.2.40
   D Tagatose 1 6 biphosphate <-> Dihydroxyacetone phosphate + Glyceraldehyde 3 phosphate  (cytosol)
   Genes: (kbaZ and kbaY) or (gatZ and gatY)

17. L fuculose 1 phosphate aldolase, EC 4.1.2.17
   L Fuculose 1 phosphate <-> Dihydroxyacetone phosphate + L Lactaldehyde  (cytosol)
   Genes: fucA or ygbL

18. glycerol 3 phosphate dehydrogenase NADP, EC 1.1.1.94
   Glycerol 3 phosphate + NADP+ <-> Dihydroxyacetone phosphate + H + Nicotinamide adenine dinucleotide phosphate reduced  (cytosol)
   Genes: gpsA

19. Rhamnulose 1 phosphate aldolase, EC 4.1.2.19
   L Rhamnulose 1 phosphate <-> Dihydroxyacetone phosphate + L Lactaldehyde  (cytosol)
   Genes: rhaD

20. lactaldehyde dehydrogenase, EC 1.2.1.21
   H2O + L Lactaldehyde + NAD+ <-> 2 H + L Lactate + Nicotinamide adenine dinucleotide reduced  (cytosol)
   Genes: aldA or aldB or frmA or puuC

21. lactaldehyde dehydrogenase, EC 1.2.1.21
   H2O + L Lactaldehyde + NAD+ -> 2 H + L Lactate + Nicotinamide adenine dinucleotide reduced  (cytosol)
   Genes: adhE

22. lacaldehyde reductase S propane 1 2 diol forming, EC 1.1.1.77
   H + L Lactaldehyde + Nicotinamide adenine dinucleotide reduced <-> S Propane 1 2 diol + NAD+  (cytosol)
   Genes: fucO

23. methylisocitrate lyase, EC 4.1.3.30
   methylisocitrate <-> Pyruvate + Succinate  (cytosol)
   Genes: prpB

24. Propanoyl CoA succinate CoA transferase, EC 2.8.3.1
   Propanoyl CoA + Succinate -> Propionate n C30 + Succinyl CoA  (cytosol)
   Genes: scpC

25. acetate CoA ligase ADP forming, EC 6.2.1.13
   ATP + CoA + Propionate n C30 -> ADP + Phosphate + Propanoyl CoA  (cytosol)
   Genes: prpE

26. 2 methylcitrate synthase, EC 4.1.3.31
   H2O + Oxaloacetate + Propanoyl CoA -> 2 Methylcitrate + CoA + H  (cytosol)
   Genes: prpC

27. 2 methylcitrate dehydratase, EC 4.2.1.79
   2 Methylcitrate -> cis 2 Methylaconitate + H2O  (cytosol)
   Genes: prpD

28. 2 methylisocitrate dehydratase, EC 4.2.1.99
   cis 2 Methylaconitate + H2O -> methylisocitrate  (cytosol)
   Genes: acnA or acnB

29. Phosphate acetyltransferase, EC 2.3.1.222, 2.3.1.8
   Phosphate + Propanoyl CoA -> CoA + Propanoyl phosphate  (cytosol)
   Genes: pta

30. Propionate kinase, EC 2.7.2.1
   ADP + Propanoyl phosphate <-> ATP + Propionate n C30  (cytosol)
   Genes: tdcD

31. Methylmalonyl CoA mutase, EC 5.4.99.2
   Succinyl CoA -> R Methylmalonyl CoA  (cytosol)
   Genes: scpA

32. methylmalonyl CoA epimerase, EC 5.1.99.1
   R Methylmalonyl CoA <-> S Methylmalonyl CoA  (cytosol)

33. Methylmalonyl CoA decarboxylase, EC 4.1.1.41
   H + S Methylmalonyl CoA -> CO2 + Propanoyl CoA  (cytosol)
   Genes: scpB

34. 3 3 hydroxy phenyl propionate hydroxylase, EC 1.14.13.127
   3 3 hydroxy phenyl propionate + H + Nicotinamide adenine dinucleotide reduced + O2 -> 3 2 3 Dihydroxyphenyl propanoate + H2O + NAD+  (cytosol)
   Genes: mhpA

35. 2 3 dihydroxypheylpropionate 1 2 dioxygenase, EC 1.13.11.16
   3 2 3 Dihydroxyphenyl propanoate + O2 -> 2 Hydroxy 6 oxonona 2 4 diene 1 9 dioate  (cytosol)
   Genes: mhpB

36. 2 hydroxy 6 ketonona 2 4 dienedioic acid hydrolase, EC 3.7.1.14
   H2O + 2 Hydroxy 6 oxonona 2 4 diene 1 9 dioate -> 2 H + 2 Oxopent 4 enoate + Succinate  (cytosol)
   Genes: mhpC

37. arabinose 5 phosphate isomerase, EC 5.3.1.13
   D Ribulose 5 phosphate <-> D Arabinose 5 phosphate  (cytosol)

38. Arbutin 6 phosphate glucohydrolase, EC 3.2.1.86
   Arbutin 6 phosphate + H2O -> D Glucose 6 phosphate + Hydroquinone  (cytosol)
   Genes: bglA

39. phosphoglucomutase, EC 5.4.2.2
   D Glucose 1 phosphate <-> D Glucose 6 phosphate  (cytosol)
   Genes: pgm or yqaB

40. alpha alpha trehalose phosphate synthase UDP forming, EC 2.4.1.15
   D Glucose 6 phosphate + UDPglucose -> H + alpha alpha Trehalose 6 phosphate + UDP  (cytosol)
   Genes: otsA

41. trehalose 6 phosphate hydrolase, EC 3.2.1.93
   H2O + alpha alpha Trehalose 6 phosphate -> D Glucose 6 phosphate + D Glucose  (cytosol)
   Genes: treC

42. trehalose phosphatase, EC 3.1.3.12
   H2O + alpha alpha Trehalose 6 phosphate -> Phosphate + Trehalose  (cytosol)
   Genes: otsB

43. alpha alpha trehalase, EC 3.2.1.28
   H2O + Trehalose -> 2 D Glucose  (cytosol)
   Genes: treF

44. N Acetylneuraminate lyase, EC 4.1.3.3
   N Acetylneuraminate -> N Acetyl D mannosamine + Pyruvate  (cytosol)
   Genes: nanA

45. N acetylglucosamine 6 phosphate deacetylase, EC 3.5.1.25
   N Acetyl D glucosamine 6 phosphate + H2O -> Acetate + D Glucosamine 6 phosphate  (cytosol)
   Genes: nagA

46. glucosamine 6 phosphate deaminase, EC 3.5.99.6
   D Glucosamine 6 phosphate + H2O -> D Fructose 6 phosphate + Ammonium  (cytosol)
   Genes: nagB

47. mannitol 1 phosphate 5 dehydrogenase, EC 1.1.1.17
   D Mannitol 1 phosphate + NAD+ <-> D Fructose 6 phosphate + H + Nicotinamide adenine dinucleotide reduced  (cytosol)
   Genes: mtlD

48. mannose 6 phosphate isomerase, EC 5.3.1.8
   D Mannose 6 phosphate <-> D Fructose 6 phosphate  (cytosol)
   Genes: manA

49. sorbitol 6 phosphate dehydrogenase, EC 1.1.1.140
   NAD+ + D Sorbitol 6 phosphate <-> D Fructose 6 phosphate + H + Nicotinamide adenine dinucleotide reduced  (cytosol)
   Genes: srlD

50. alcohol dehydrogenase glycerol, EC 1.1.1.1
   D Glyceraldehyde + H + Nicotinamide adenine dinucleotide reduced <-> Glycerol + NAD+  (cytosol)
   Genes: frmA

51. Glycerol dehydrogenase, EC 1.1.1.6
   Glycerol + NAD+ -> Dihydroxyacetone + H + Nicotinamide adenine dinucleotide reduced  (cytosol)
   Genes: gldA

52. Dihydroxyacetone phosphotransferase, EC 2.7.1.121
   Dihydroxyacetone + Phosphoenolpyruvate -> Dihydroxyacetone phosphate + Pyruvate  (cytosol)
   Genes: dhaK and dhaL and dhaM and ptsH and ptsI

53. glycerol kinase, EC 2.7.1.30
   ATP + Glycerol -> ADP + Glycerol 3 phosphate + H  (cytosol)
   Genes: glpK

54. altronate hydrolase, EC 4.2.1.7
   D Altronate -> 2 Dehydro 3 deoxy D gluconate + H2O  (cytosol)
   Genes: uxaA

55. 2 dehydro 3 deoxygluconokinase, EC 2.7.1.45
   2 Dehydro 3 deoxy D gluconate + ATP -> 2 Dehydro 3 deoxy D gluconate 6 phosphate + ADP + H  (cytosol)
   Genes: kdgK

56. L arabinose isomerase, EC 5.3.1.4
   L Arabinose <-> L Ribulose  (cytosol)
   Genes: araA

57. L ribulokinase L ribulose, EC 2.7.1.16
   ATP + L Ribulose -> ADP + H + L Ribulose 5 phosphate  (cytosol)
   Genes: araB

58. L ribulose phosphate 4 epimerase, EC 5.1.3.4
   L Ribulose 5 phosphate <-> D Xylulose 5 phosphate  (cytosol)
   Genes: araD or sgbE or ulaF

59. Cinnamate dioxygenase, EC 1.14.12.19
   trans Cinnamate + H + Nicotinamide adenine dinucleotide reduced + O2 -> cis 3 3 carboxyethenyl 3 5 cyclohexadiene 1 2 diol + NAD+  (cytosol)
   Genes: hcaE and hcaF and hcaC and hcaD

60. 2 3 dihydroxycinnamate dehydrogenase, EC 1.3.1.87
   cis 3 3 carboxyethenyl 3 5 cyclohexadiene 1 2 diol + NAD+ -> 2 3 dihydroxicinnamic acid + H + Nicotinamide adenine dinucleotide reduced  (cytosol)
   Genes: hcaB

61. 2 5 diketo D gluconate reductase
   2 5 diketo D gluconate + H + Nicotinamide adenine dinucleotide phosphate reduced -> 2 Dehydro L gulonate + NADP+  (cytosol)
   Genes: dkgB or dkgA

62. 2 dehydro L gulonate reductase NADH
   2 Dehydro L gulonate + H + Nicotinamide adenine dinucleotide reduced -> L Idonate + NAD+  (cytosol)
   Genes: ghrB

63. L idonate 5 dehydrogenase, EC 1.1.1.264, 1.1.1.366
   5 Dehydro D gluconate + H + Nicotinamide adenine dinucleotide reduced <-> L Idonate + NAD+  (cytosol)
   Genes: idnD

64. 2 dehydro L gulonate reductase NADPH
   2 Dehydro L gulonate + H + Nicotinamide adenine dinucleotide phosphate reduced -> L Idonate + NADP+  (cytosol)
   Genes: ghrB

65. 2 5 diketo D gluconate reductase NADH
   2 5 diketo D gluconate + H + Nicotinamide adenine dinucleotide reduced -> 5 Dehydro D gluconate + NAD+  (cytosol)
   Genes: ghrB

66. L indonate 5 dehydrogenase NADP, EC 1.1.1.264
   5 Dehydro D gluconate + H + Nicotinamide adenine dinucleotide phosphate reduced -> L Idonate + NADP+  (cytosol)
   Genes: idnD

67. 2 5 diketo D gluconate reductase NADPH, EC 1.1.1, 1.1.1.215
   2 5 diketo D gluconate + H + Nicotinamide adenine dinucleotide phosphate reduced -> 5 Dehydro D gluconate + NADP+  (cytosol)
   Genes: ghrB

68. 2 3 dioxo L gulonate reductase, EC 1.1.1.130
   2 3 Dioxo L gulonate + H + Nicotinamide adenine dinucleotide reduced -> 3 Dehydro L gulonate + NAD+  (cytosol)
   Genes: yiaK

69. L fucose isomerase, EC 5.3.1.25
   L Fucose <-> L fuculose  (cytosol)
   Genes: fucI

70. L fuculokinase, EC 2.7.1.51
   ATP + L fuculose -> ADP + L Fuculose 1 phosphate + H  (cytosol)
   Genes: fucK

71. beta fructofuranosidase, EC 3.2.1.26
   H2O + Sucrose 6 phosphate -> D Fructose + D Glucose 6 phosphate  (cytosol)

72. xylose isomerase, EC 5.3.1.5
   D Fructose -> D Glucose  (cytosol)
   Genes: xylA

73. fructose 1 phosphate kinase, EC 2.7.1.56
   ATP + D Fructose 1 phosphate -> ADP + D Fructose 1 6 bisphosphate + H  (cytosol)
   Genes: fruK

74. galactarate dehydratase, EC 4.2.1.42
   D Galactarate -> 5 Dehydro 4 deoxy D glucarate + H2O  (cytosol)
   Genes: garD

75. 5 dehydro 4 deoxyglucarate aldolase, EC 4.1.2.20
   5 Dehydro 4 deoxy D glucarate -> 2 Hydroxy 3 oxopropanoate + Pyruvate  (cytosol)
   Genes: garL

76. hydroxypyruvate isomerase, EC 5.3.1.22
   Hydroxypyruvate <-> 2 Hydroxy 3 oxopropanoate  (cytosol)
   Genes: hyi

77. galactonate dehydratase, EC 4.2.1.6
   D Galactonate -> 2 Dehydro 3 deoxy D galactonate + H2O  (cytosol)
   Genes: b3692

78. 2 dehydro 3 deoxygalactonokinase, EC 2.7.1.58
   2 Dehydro 3 deoxy D galactonate + ATP -> 2 Dehydro 3 deoxy D galactonate 6 phosphate + ADP + H  (cytosol)
   Genes: dgoK

79. a galactosidase melibiose, EC 3.2.1.22
   H2O + Melibiose -> D Galactose + D Glucose  (cytosol)
   Genes: melA

80. galactokinase, EC 2.7.1.6
   ATP + D Galactose <-> ADP + alpha D Galactose 1 phosphate + H  (cytosol)
   Genes: galK or wcaK

81. UDPglucose hexose 1 phosphate uridylyltransferase, EC 2.7.7.12
   alpha D Galactose 1 phosphate + UDPglucose <-> D Glucose 1 phosphate + UDPgalactose  (cytosol)
   Genes: galT

82. UTP glucose 1 phosphate uridylyltransferase, EC 2.7.7.9
   D Glucose 1 phosphate + H + UTP <-> Diphosphate + UDPglucose  (cytosol)
   Genes: galU

83. UDPglucose 4 epimerase, EC 5.1.3.2
   UDPglucose <-> UDPgalactose  (cytosol)
   Genes: galE

84. Maltodextrin phosphorylase maltopentaose, EC 2.4.1.1
   Maltopentaose + Phosphate <-> D Glucose 1 phosphate + Maltotetraose  (cytosol)
   Genes: malP

85. Maltodextrin phosphorylase maltohexaose, EC 2.4.1.1
   Maltohexaose + Phosphate <-> D Glucose 1 phosphate + Maltopentaose  (cytosol)
   Genes: malP

86. Maltodextrin phosphorylase maltoheptaose, EC 2.4.1.1
   Maltoheptaose + Phosphate <-> D Glucose 1 phosphate + Maltohexaose  (cytosol)
   Genes: malP

87. Amylomaltase maltohexaose, EC 2.4.1.25
   Maltose + Maltohexaose -> D Glucose + Maltoheptaose  (cytosol)
   Genes: malQ

88. Maltodextrin glucosidase maltoheptaose, EC 3.2.1.20
   H2O + Maltoheptaose -> D Glucose + Maltohexaose  (cytosol)
   Genes: malZ

89. Maltodextrin glucosidase maltohexaose, EC 3.2.1.20
   H2O + Maltohexaose -> D Glucose + Maltopentaose  (cytosol)
   Genes: malZ

90. Amylomaltase maltopentaose, EC 2.4.1.25
   Maltose + Maltopentaose -> D Glucose + Maltohexaose  (cytosol)
   Genes: malQ

91. Maltodextrin glucosidase maltopentaose, EC 3.2.1.20, 3.2.1.74
   H2O + Maltopentaose -> D Glucose + Maltotetraose  (cytosol)
   Genes: malZ

92. Amylomaltase maltotetraose, EC 2.4.1.25
   Maltose + Maltotetraose -> D Glucose + Maltopentaose  (cytosol)
   Genes: malQ

93. Maltodextrin glucosidase maltotetraose
   H2O + Maltotetraose -> D Glucose + Maltotriose  (cytosol)
   Genes: malZ

94. Amylomaltase maltotriose, EC 2.4.1.25
   Maltose + Maltotriose -> D Glucose + Maltotetraose  (cytosol)
   Genes: malQ

95. Maltodextrin glucosidase maltotriose, EC 3.2.1.20
   H2O + Maltotriose -> D Glucose + Maltose  (cytosol)
   Genes: malZ

96. glucarate dehydratase, EC 4.2.1.40
   D Glucarate -> 5 Dehydro 4 deoxy D glucarate + H2O  (cytosol)
   Genes: gudD or gudX

97. Galactitol 1 phosphate dehydrogenase, EC 1.1.1.251, 1.1.1.
   Galactitol 1 phosphate + NAD+ <-> H + Nicotinamide adenine dinucleotide reduced + D Tagatose 6 phosphate  (cytosol)
   Genes: gatD

98. Phosphofructokinase, EC 2.7.1.11
   ATP + D Tagatose 6 phosphate -> ADP + H + D Tagatose 1 6 biphosphate  (cytosol)
   Genes: pfkB or fruK or (kbaZ and kbaY)

99. glucuronate isomerase D glucuronate, EC 5.3.1.12
   D Glucuronate <-> D Fructuronate  (cytosol)
   Genes: uxaC

100. Mannonate oxidoreductase, EC 1.1.1.57
   D Mannonate + NAD+ <-> D Fructuronate + H + Nicotinamide adenine dinucleotide reduced  (cytosol)
   Genes: uxuB

101. glucuronate isomerase D galacturonate, EC 5.3.1.12
   D Galacturonate <-> D Tagaturonate  (cytosol)
   Genes: uxaC

102. tagaturonate reductase, EC 1.1.1.58
   D Altronate + NAD+ <-> H + Nicotinamide adenine dinucleotide reduced + D Tagaturonate  (cytosol)
   Genes: uxaB

103. Hydroxypyruvate reductase NADH, EC 1.1.1.26, 1.1.1.29, 1.1.1.81
   H + Hydroxypyruvate + Nicotinamide adenine dinucleotide reduced -> R Glycerate + NAD+  (cytosol)
   Genes: ghrA or ghrB

104. Hydroxypyruvate reductase NADPH, EC 1.1.1, 1.1.1.79, 1.1.1.81
   H + Hydroxypyruvate + Nicotinamide adenine dinucleotide phosphate reduced -> R Glycerate + NADP+  (cytosol)
   Genes: ghrA or ghrB

105. 3 keto L gulonate 6 phosphate decarboxylase, EC 4.1.1.85
   3 keto L gulonate 6 phosphate + H -> CO2 + L Xylulose 5 phosphate  (cytosol)
   Genes: ulaD or sgbH

106. L xylulose 5 phosphate 3 epimerase, EC 5.-.-.-, 5.1.3.22
   L Xylulose 5 phosphate -> L Ribulose 5 phosphate  (cytosol)
   Genes: ulaE

107. b galactosidase, EC 3.2.1.23
   H2O + Lactose -> D Galactose + D Glucose  (cytosol)
   Genes: lacZ or bglX

108. D mannonate hydrolyase, EC 4.2.1.8
   D Mannonate -> 2 Dehydro 3 deoxy D gluconate + H2O  (cytosol)
   Genes: uxuA

109. 2 Oxobutanoate formate lyase, EC 2.3.1, 2.3.1.54
   2 Oxobutanoate + CoA -> Formate + Propanoyl CoA  (cytosol)
   Genes: tdcE or (pflA and pflB)

110. Phenethylamine oxidase, EC 1.4.3.6
   H2O + O2 + Phenethylamine -> Hydrogen peroxide + Ammonium + Phenylacetaldehyde  (cytosol)
   Genes: tynA

111. aldehyde dehydrogenase phenylacetaldehyde NAD, EC 1.2.1.39
   H2O + NAD+ + Phenylacetaldehyde -> 2 H + Nicotinamide adenine dinucleotide reduced + Phenylacetic acid  (cytosol)
   Genes: feaB

112. phenylacetate CoA ligase, EC 6.2.1.30
   ATP + CoA + Phenylacetic acid -> AMP + Phenylacetyl CoA + Diphosphate  (cytosol)
   Genes: paaK

113. Phosphoglycolate phosphatase, EC 3.1.3.18
   2 Phosphoglycolate + H2O -> Glycolate + Phosphate  (cytosol)
   Genes: gph

114. Glycolate oxidase
   Glycolate + Ubiquinone 8 -> Glyoxylate + Ubiquinol 8  (cytosol)
   Genes: b2978 and glcD

115. Glycolate oxidase
   Glycolate + Menaquinone 8 -> Glyoxylate + Menaquinol 8  (cytosol)
   Genes: b2978 and glcD

116. Glycolate oxidase
   2 Demethylmenaquinone 8 + Glycolate -> 2 Demethylmenaquinol 8 + Glyoxylate  (cytosol)
   Genes: b2978 and glcD

117. phosphomannomutase, EC 5.4.2.8
   D Mannose 1 phosphate <-> D Mannose 6 phosphate  (cytosol)
   Genes: cpsG

118. phosphopentomutase, EC 5.4.2.7
   alpha D Ribose 1 phosphate <-> alpha D Ribose 5 phosphate  (cytosol)
   Genes: deoB or yhfW

119. phosphopentomutase 2 deoxyribose, EC 5.4.2.7
   2 Deoxy D ribose 1 phosphate <-> 2 Deoxy D ribose 5 phosphate  (cytosol)
   Genes: deoB

120. deoxyribose phosphate aldolase, EC 4.1.2.4
   2 Deoxy D ribose 5 phosphate -> Acetaldehyde + Glyceraldehyde 3 phosphate  (cytosol)
   Genes: deoC

121. Phenylpropanoate Dioxygenase, EC 1.14.12.19
   H + Nicotinamide adenine dinucleotide reduced + O2 + Phenylpropanoate -> cis 3 3 carboxyethyl 3 5 cyclohexadiene 1 2 diol + NAD+  (cytosol)
   Genes: hcaE and hcaF and hcaC and hcaD

122. 2 3 dihydroxyphenylpropionate dehydrogenase, EC 1.3.1.87
   cis 3 3 carboxyethyl 3 5 cyclohexadiene 1 2 diol + NAD+ -> 3 2 3 Dihydroxyphenyl propanoate + H + Nicotinamide adenine dinucleotide reduced  (cytosol)
   Genes: hcaB

123. ribokinase, EC 2.7.1.15
   ATP + D Ribose -> ADP + H + alpha D Ribose 5 phosphate  (cytosol)
   Genes: rbsK

124. L rhamnose isomerase, EC 5.3.1.14
   L Rhamnose <-> L Rhamnulose  (cytosol)
   Genes: rhaA

125. rhamnulokinase, EC 2.7.1.5
   ATP + L Rhamnulose -> ADP + H + L Rhamnulose 1 phosphate  (cytosol)
   Genes: rhaB

126. L tartrate dehydratase, EC 4.2.1.32
   L tartrate -> H2O + Oxaloacetate  (cytosol)
   Genes: ttdA and ttdB

127. Taurine dioxygenase, EC 1.14.11.17
   2 Oxoglutarate + O2 + Taurine -> Aminoacetaldehyde + CO2 + H + Sulfite + Succinate  (cytosol)
   Genes: tauD

128. alpha alpha trehalase, EC 3.2.1.28
   H2O + Trehalose -> 2 D Glucose  (extra_organism)
   Genes: treA

129. xylose isomerase, EC 5.3.1.5
   D Xylose <-> D Xylulose  (cytosol)
   Genes: xylA

130. xylulokinase, EC 2.7.1.17
   ATP + D Xylulose -> ADP + H + D Xylulose 5 phosphate  (cytosol)
   Genes: xylB

Genes: ghrB, mhpA, idnO, bglA, atoD, atoA, mhpF, prpE, nanA, nagA, frmA, feaB, puuC, uxaA, malQ, araA, hcaE, hcaF, hcaC, hcaD, dgoK, kdgK, b3692, dhaK, dhaL, dhaM, ptsH, ptsI, hcaB, mhpB, dkgB, dkgA, yiaK, deoC, fadB, fadE, fucI, fucK, fucA, ygbL, fruK, gpsA, nagB, garD, galK, wcaK, melA, galU, garL, gudD, gudX, gatD, gldA, b2978, glcD, glpK, idnK, gntK, uxaC, mhpC, mhpE, hyi, ghrA, idnD, ulaD, sgbH, lacZ, bglX, aldA, aldB, adhE, fucO, mtlD, manA, uxuB, prpD, prpB, prpC, acnA, acnB, malZ, malP, scpB, scpA, uxuA, tdcE, pflA, pflB, mhpD, paaK, tynA, pfkB, kbaZ, kbaY, gph, pgm, yqaB, cpsG, tdcD, scpC, deoB, yhfW, pta, rbsK, araB, araD, sgbE, ulaF, rhaA, rhaB, rhaD, srlD, uxaB, ttdA, ttdB, tauD, gatZ, gatY, treC, otsB, otsA, treF, treA, galE, galT, ulaE, xylA, xylB

Subsystem: Alternate Carbon Metabolism